Lactobacillus plantarum strain Nizo2757 (Tjmoutinho/Lactobacillus): Phenylalanine, tyrosine and tryptophan biosynthesis
Organism: Lactiplantibacillus plantarum
16 reactions and 13 genes.
The model file names no subsystems; reactions are grouped by the subsystem or pathway that their identifiers have in BiGG, VMH, KEGG or MetaCyc, so a group may be only a fragment of its pathway.

- ATP + Shikimate <-> ADP + H+ + 3-phosphoshikimate in the cytosol. ATP:shikimate 3-phosphotransferase (EC 2.7.1.71), encoded by 1590_._211_._peg_._2999.
- Phosphoenolpyruvate + 3-phosphoshikimate -> Phosphate + 5-O--1-Carboxyvinyl-3-phosphoshikimate in the cytosol. Phosphoenolpyruvate:3-phosphoshikimate 5-O-(1-carboxyvinyl)-transferase (EC 2.5.1.19), no gene assigned.
- 5-O--1-Carboxyvinyl-3-phosphoshikimate -> Phosphate + Chorismate in the cytosol. 5-O-(1-Carboxyvinyl)-3-phosphoshikimate phosphate-lyase (chorismate-forming) (EC 4.2.3.5), encoded by 1590_._211_._peg_._3003.
- L-Glutamine + Chorismate -> Pyruvate + L-Glutamate + H+ + Anthranilate in the cytosol. Chorismate pyruvate-lyase (amino-accepting) (EC 4.1.3.27), encoded by 1590_._211_._peg_._8.
- Anthranilate + PRPP -> PPi + H+ + N-5-phosphoribosyl-anthranilate in the cytosol. N-(5-Phospho-D-ribosyl)anthranilate:pyrophosphate phosphoribosyl-transferase (EC 2.4.2.18), encoded by 1590_._211_._peg_._10.
- N-5-phosphoribosyl-anthranilate <-> 1-(2-carboxyphenylamino)-1-deoxyribulose 5-phosphate in the cytosol. N-(5-Phospho-beta-D-ribosyl)anthranilate ketol-isomerase (EC 5.3.1.24), encoded by 1590_._211_._peg_._12.
- H+ + 1-(2-carboxyphenylamino)-1-deoxyribulose 5-phosphate -> H2O + CO2 + Indoleglycerol phosphate in the cytosol. 1-(2-Carboxyphenylamino)-1-deoxy-D-ribulose-5-phosphate carboxy-lyase(cyclizing) (EC 4.1.1.48), encoded by 1590_._211_._peg_._11.
- Indoleglycerol phosphate <-> Glyceraldehyde3-phosphate + indol in the cytosol. (1S,2R)-1-C-(indol-3-yl)glycerol 3-phosphate D-glyceraldehyde-3-phosphate-lyase (EC 4.1.2.8, 4.2.1.20), encoded by 1590_._211_._peg_._13 and 1590_._211_._peg_._14.
- L-Serine + indol -> H2O + L-Tryptophan in the cytosol. L-serine hydro-lyase (adding indole; L-tryptophan-forming) (EC 4.2.1.122, 4.2.1.20), encoded by 1590_._211_._peg_._13 and 1590_._211_._peg_._14.
- NH3 + Chorismate -> H2O + Pyruvate + H+ + Anthranilate in the cytosol. chorismate pyruvate-lyase (amino-accepting; anthranilate-forming) (EC 4.1.3.27), encoded by 1590_._211_._peg_._8.
- NAD + Prephenate -> NADH + CO2 + p-hydroxyphenylpyruvate in the cytosol. Prephenate:NAD+ oxidoreductase(decarboxylating) (EC 1.3.1.12), encoded by 1590_._211_._peg_._3000.
- NADP + Prephenate -> NADPH + CO2 + p-hydroxyphenylpyruvate in the cytosol. Prephenate:NADP+ oxidoreductase(decarboxylating) (EC 1.3.1.13), encoded by 1590_._211_._peg_._3000.
- NADP + Shikimate <-> NADPH + H+ + 3-Dehydroshikimate in the cytosol. Shikimate:NADP+ 3-oxidoreductase (EC 1.1.1.25, 1.1.1.282), encoded by 1590_._211_._peg_._908.
- H2O + Phosphoenolpyruvate + D-Erythrose4-phosphate -> Phosphate + DAHP in the cytosol. Phosphoenolpyruvate:D-erythrose-4-phosphate C-(1-carboxyvinyl)transferase (phosphate hydrolysing, 2-carboxy-2-oxoethyl-forming) (EC 2.5.1.54, 4.1.2.15), encoded by 1590_._211_._peg_._1206.
- DAHP -> Phosphate + 5-Dehydroquinate in the cytosol. 2-Dehydro-3-deoxy-D-arabino-heptonate 7-phosphate phosphate-lyase (cyclyzing) (EC 4.2.3.4), encoded by 1590_._211_._peg_._1205.
- 5-Dehydroquinate -> H2O + 3-Dehydroshikimate in the cytosol. 3-Dehydroquinate hydro-lyase (EC 4.2.1.10), encoded by 1590_._211_._peg_._906.

Genes: 1590_._211_._peg_._13, 1590_._211_._peg_._14, 1590_._211_._peg_._2999, 1590_._211_._peg_._3000, 1590_._211_._peg_._1205, 1590_._211_._peg_._8, 1590_._211_._peg_._908, 1590_._211_._peg_._3003, 1590_._211_._peg_._12, 1590_._211_._peg_._10, 1590_._211_._peg_._906, 1590_._211_._peg_._1206, 1590_._211_._peg_._11